Pathway: Valine, leucine and isoleucine biosynthesis - Chlamydia psittaci GR9
KEGG pathway cpsg00290
Organism: Chlamydia psittaci GR9 (Prokaryotes > Bacteria > Chlamydiota > Chlamydia)
Projected from a reference pathway through KEGG orthologs, so not all of it need apply to this organism.
Class: Metabolism > Amino acid metabolism

## Reactions
  3-Methyl-2-oxobutanoic acid => L-Valine. L-Valine + H2O + NAD+ <=> 3-Methyl-2-oxobutanoic acid + Ammonia + NADH + H+ (R01434, EC 1.4.1.9). Catalysed by leucine dehydrogenase: ldh (B598_0901).
  (S)-3-Methyl-2-oxopentanoic acid => L-Isoleucine. L-Isoleucine + NAD+ + H2O <=> (S)-3-Methyl-2-oxopentanoic acid + Ammonia + NADH + H+ (R02196, EC 1.4.1.9). Catalysed by leucine dehydrogenase: ldh.
  L-Leucine <=> 4-Methyl-2-oxopentanoate. L-Leucine + H2O + NAD+ <=> 4-Methyl-2-oxopentanoate + Ammonia + NADH + H+ (R01088, EC 1.4.1.9). Catalysed by leucine dehydrogenase: ldh.
